Nicotinate and nicotinamide metabolism in an organism or community that the file does not name
Subsystem of SRR9220133.asm1 (Gibbons-Lab/2021_microbiome_course_data), a genome-scale metabolic model of an organism or community that the file does not name. It holds 3 reactions and 2 genes.
The model file names no subsystems; reactions are grouped by the subsystem or pathway that their identifiers have in BiGG, VMH, KEGG or MetaCyc, so a group may be only a fragment of its pathway.

reaction | equation | compartment | EC | gene rule | PMID
L-aspartate oxidase | L-Aspartate + Nicotinamide adenine dinucleotide → 2 H+ + Iminoaspartate + Nicotinamide adenine dinucleotide - reduced | cytosol | 1.4.1.21 | k141_125_33 | -
L-aspartate oxidase | L-Aspartate + Nicotinamide adenine dinucleotide phosphate → 2 H+ + Iminoaspartate + Nicotinamide adenine dinucleotide phosphate - reduced | cytosol | 1.4.1.21 | k141_125_33 | -
NAPRTase (rev) | H+ + Nicotinate + 5-Phospho-alpha-D-ribose 1-diphosphate ⇌ Nicotinate D-ribonucleotide + Diphosphate | cytosol | 2.4.2.11 | k141_84_3 | -